One subsystem of 28128.0 (lanl/friendlyNets), a genome-scale metabolic model of Prevotella corporis: 3 reactions.
The model file names no subsystems; reactions are grouped by the subsystem or pathway that their identifiers have in BiGG, VMH, KEGG or MetaCyc, so a group may be only a fragment of its pathway.

reaction | equation | compartment | EC | gene rule | PMID
RXN-9277 | NADPH + O2 + H+ + 3-Octaprenyl-4-hydroxybenzoate → 3,4-dihydroxy-5-all-trans-octaprenylbenzoate + H2O + NADP | cytosol | 1.14.13.- | - | -
3-octaprenyl-4,5-dihydroxybenzoate methyltransferase | S-Adenosyl-L-methionine + 3,4-dihydroxy-5-all-trans-octaprenylbenzoate → S-Adenosyl-homocysteine + H+ + 3-(3,7,11,15,19,23-octamethyltetracosa-2,6,10,14,18,22-hexaenyl) -4-hydroxy-5-methoxy-benzoic acid | cytosol | 2.1.1.114 | - | -
RXN-9283 | 3-(3,7,11,15,19,23-octamethyltetracosa-2,6,10,14,18,22-hexaenyl) -4-hydroxy-5-methoxy-benzoic acid + H+ → CO2 + 2-Octaprenyl-6-methoxyphenol | cytosol | 4.1.1.- | - | -

Subsystem: ubiquinol-8 biosynthesis (eukaryotic)